Riboflavin metabolism in Firmicutes bacterium CAG:552 (metagenomic species pangenome msp_1102)
Subsystem of Gut microbiome atlas model msp_1102, a genome-scale metabolic model of Firmicutes bacterium CAG:552 (metagenomic species pangenome msp_1102). It holds 3 reactions.
The model file names no subsystems; reactions are grouped by the subsystem or pathway that their identifiers have in BiGG, VMH, KEGG or MetaCyc, so a group may be only a fragment of its pathway.

1. ATP:riboflavin 5'-phosphotransferase, EC 2.7.1.26
   ATP + Riboflavin → ADP + FMN  (cytosol)

2. ATP:FMN adenylyltransferase, EC 2.7.7.2
   ATP + FMN → PPi + FAD  (cytosol)

3. pyrimidine phosphatase, EC 3.1.3.-
   H2O + 5-Amino-6--5-phosphoribitylaminouracil → Phosphate + H+ + 4--1-D-Ribitylamino-5-aminouracil  (cytosol)